CoA synthesis in Bacillus cereus VD014
Subsystem of AGORA2 Bacillus cereus VD014, a genome-scale metabolic model of Bacillus cereus VD014, version 2.01. It holds 12 reactions and 15 genes.

1. acyl-carrier protein synthase, EC 2.7.8.7
   apoprotein + CoA => acyl carrier protein + H+ + adenosine 3,5-bismonophosphate(4-)  (cytosol)
   Genes: IIA_RS00820

2. ATP:Pantothenate 4-Phosphotransferase, EC 2.7.1.33
   ATP + pantetheine <=> ADP + H+ + Pantetheine 4-phosphate  (cytosol)
   Genes: 1053223.3.2721_8.peg or 1053223.3.5314_9.peg

3. Phosphopantetheine Adenylyltransferase (Ec 2.7.7.3)
   ATP + H+ + Pantetheine 4-phosphate => Dephospho-CoA + Diphosphate  (cytosol)
   Genes: 1053223.3.299_16.peg or 1053223.3.3699_15.peg

4. Dephospho Coenzyme A Kinase, EC 2.7.1.24
   ATP + Dephospho-CoA => ADP + CoA + H+  (cytosol)
   Genes: 1053223.3.4362_12.peg

5. 2 dehydropantoate formaldehyde lyase 3 methyl 2 oxobutanoate forming
   2-Dehydropantoate <=> 3-methyl-2-oxobutanoate + formaldehyde  (cytosol)
   Genes: IIA_RS01155

6. 3-methyl-2-oxobutanoate hydroxymethyltransferase, EC 2.1.2.11
   3-methyl-2-oxobutanoate + H2O + 5,10-Methylenetetrahydrofolate => 2-Dehydropantoate + 5,6,7,8-Tetrahydrofolate  (cytosol)
   Genes: 1053223.3.1354.peg

7. 2-dehydropantoate 2-reductase, EC 1.1.1.169
   2-Dehydropantoate + H+ + NADPH => NADP+ + (R)-Pantoate  (cytosol)
   Genes: 1053223.3.1632.peg or 1053223.3.3690.peg

8. pantothenate synthase, EC 6.3.2.1
   beta-alanine + ATP + (R)-Pantoate => AMP + H+ + (R)-Pantothenate + Diphosphate  (cytosol)
   Genes: 1053223.3.1355.peg

9. Pantothenate Kinase, EC 2.7.1.33
   ATP + (R)-Pantothenate => D-4-Phosphopantothenate + ADP + H+  (cytosol)
   Genes: 1053223.3.2721_8.peg or 1053223.3.5314_9.peg

10. Phosphopantothenate-Cysteine Ligase, EC 6.3.2.-, 6.3.2.5
   D-4-Phosphopantothenate + ATP + L-cysteine => N-((R)-4-Phosphopantothenoyl)-L-cysteine + AMP + H+ + Diphosphate  (cytosol)
   Genes: IIA_RS13800 or IIA_RS18230

11. Phosphopantothenoylcysteine Decarboxylase, EC 4.1.1.36
   N-((R)-4-Phosphopantothenoyl)-L-cysteine + H+ => CO2 + Pantetheine 4-phosphate  (cytosol)
   Genes: 1053223.3.3639.peg

12. (R)-4-Phosphopantothenate:L-Cysteine Ligase Ec:6.3.2.5
   D-4-Phosphopantothenate + CTP + L-cysteine => N-((R)-4-Phosphopantothenoyl)-L-cysteine + CMP + H+ + Diphosphate  (cytosol)
   Genes: 1053223.3.2738.peg or 1053223.3.3639.peg